Metabolic pathways - Phocaeicola dorei HS1_L_1_B_010 (part 2 of 7)
KEGG pathway bdo01100
Organism: Phocaeicola dorei HS1_L_1_B_010 (Prokaryotes > Bacteria > Bacteroidota > Phocaeicola)
Derived from the reference map by orthology, which does not show that the pathway is active here.

## Pimeloyl-ACP biosynthesis, BioC-BioH pathway, malonyl-ACP => pimeloyl-ACP (module M00572, complete in this genome)
Step 3: 3-Ketoglutaryl-[acp] methyl ester <=> 3-Hydroxyglutaryl-[acp] methyl ester. 3-Ketoglutaryl-[acp] methyl ester + NADPH + H+ <=> 3-Hydroxyglutaryl-[acp] methyl ester + NADP+ (R10116, EC 1.1.1.100). Catalysed by 3-oxoacyl-[acyl-carrier protein] reductase: EL88_21375, EL88_24200.
Step 4: 3-Hydroxyglutaryl-[acp] methyl ester <=> Enoylglutaryl-[acp] methyl ester. 3-Hydroxyglutaryl-[acp] methyl ester <=> Enoylglutaryl-[acp] methyl ester + H2O (R10117, EC 4.2.1.59). Catalysed by 3-hydroxyacyl-[acyl-carrier-protein] dehydratase: EL88_24275.
Step 5: Enoylglutaryl-[acp] methyl ester <=> Glutaryl-[acp] methyl ester. Enoylglutaryl-[acp] methyl ester + NADPH + H+ <=> Glutaryl-[acp] methyl ester + NADP+ (R10118, EC 1.3.1.10). Catalysed by enoyl-[acyl-carrier protein] reductase I: EL88_17345.
Step 6: Glutaryl-[acp] methyl ester <=> 3-Ketopimeloyl-[acp] methyl ester. Glutaryl-[acp] methyl ester + Malonyl-[acyl-carrier protein] <=> 3-Ketopimeloyl-[acp] methyl ester + CO2 + Acyl-carrier protein (R10119, EC 2.3.1.179, 2.3.1.41). Catalysed by 3-oxoacyl-[acyl-carrier-protein] synthase I: EL88_24205, EL88_24235, EL88_24245; 3-oxoacyl-[acyl-carrier-protein] synthase II: EL88_24400.
Step 7: 3-Ketopimeloyl-[acp] methyl ester <=> 3-Hydroxypimeloyl-[acp] methyl ester. 3-Ketopimeloyl-[acp] methyl ester + NADPH + H+ <=> 3-Hydroxypimeloyl-[acp] methyl ester + NADP+ (R10120, EC 1.1.1.100). Catalysed by 3-oxoacyl-[acyl-carrier protein] reductase: EL88_21375, EL88_24200.
Step 8: 3-Hydroxypimeloyl-[acp] methyl ester <=> Enoylpimeloyl-[acp] methyl ester. 3-Hydroxypimeloyl-[acp] methyl ester <=> Enoylpimeloyl-[acp] methyl ester + H2O (R10121, EC 4.2.1.59). Catalysed by 3-hydroxyacyl-[acyl-carrier-protein] dehydratase: EL88_24275.
Step 9: Enoylpimeloyl-[acp] methyl ester <=> Pimeloyl-[acyl-carrier protein] methyl ester. Enoylpimeloyl-[acp] methyl ester + NADPH + H+ <=> Pimeloyl-[acyl-carrier protein] methyl ester + NADP+ (R10122, EC 1.3.1.10). Catalysed by enoyl-[acyl-carrier protein] reductase I: EL88_17345.
Step 10: Pimeloyl-[acyl-carrier protein] methyl ester <=> Pimeloyl-[acyl-carrier protein]. Pimeloyl-[acyl-carrier protein] methyl ester + H2O <=> Pimeloyl-[acyl-carrier protein] + Methanol (R09725, EC 3.1.1.85). Catalysed by pimeloyl-[acyl-carrier protein] methyl ester esterase: EL88_07270.

## Riboflavin biosynthesis, plants and bacteria, GTP => riboflavin/FMN/FAD (module M00125, complete in this genome)
Step 1: GTP <=> 2,5-Diamino-6-(5-phospho-D-ribosylamino)pyrimidin-4(3H)-one. GTP + 4 H2O <=> Formate + 2,5-Diamino-6-(5-phospho-D-ribosylamino)pyrimidin-4(3H)-one + 2 Orthophosphate (R00425, EC 3.5.4.25). Catalysed by 3,4-dihydroxy 2-butanone 4-phosphate synthase / GTP cyclohydrolase II: EL88_16800.
Step 2: 2,5-Diamino-6-(5-phospho-D-ribosylamino)pyrimidin-4(3H)-one <=> 5-Amino-6-(5'-phosphoribosylamino)uracil. 2,5-Diamino-6-(5-phospho-D-ribosylamino)pyrimidin-4(3H)-one + H2O <=> 5-Amino-6-(5'-phosphoribosylamino)uracil + Ammonia (R03459, EC 3.5.4.26). Catalysed by diaminohydroxyphosphoribosylaminopyrimidine deaminase / 5-amino-6-(5-phosphoribosylamino)uracil reductase: EL88_23805.
Step 3: 5-Amino-6-(5'-phosphoribosylamino)uracil <=> 5-Amino-6-(5'-phospho-D-ribitylamino)uracil. 5-Amino-6-(5'-phospho-D-ribitylamino)uracil + NADP+ <=> 5-Amino-6-(5'-phosphoribosylamino)uracil + NADPH + H+ (R03458, EC 1.1.1.193). Catalysed by diaminohydroxyphosphoribosylaminopyrimidine deaminase / 5-amino-6-(5-phosphoribosylamino)uracil reductase: EL88_23805.
Step 4: 5-Amino-6-(5'-phospho-D-ribitylamino)uracil <=> 5-Amino-6-(1-D-ribitylamino)uracil. 5-Amino-6-(5'-phospho-D-ribitylamino)uracil + H2O <=> 5-Amino-6-(1-D-ribitylamino)uracil + Orthophosphate (R07280, EC 3.1.3.104). Catalysed by 5-amino-6-(5-phospho-D-ribitylamino)uracil phosphatase: EL88_09095.
Step 5: New starting compound: D-Ribulose 5-phosphate <=> L-3,4-Dihydroxybutan-2-one 4-phosphate. D-Ribulose 5-phosphate <=> L-3,4-Dihydroxybutan-2-one 4-phosphate + Formate (R07281, EC 4.1.99.12). Catalysed by 3,4-dihydroxy 2-butanone 4-phosphate synthase: ribB (EL88_21245); 3,4-dihydroxy 2-butanone 4-phosphate synthase / GTP cyclohydrolase II: EL88_16800.
Step 6: 5-Amino-6-(1-D-ribitylamino)uracil + L-3,4-Dihydroxybutan-2-one 4-phosphate <=> 6,7-Dimethyl-8-(D-ribityl)lumazine. 5-Amino-6-(1-D-ribitylamino)uracil + L-3,4-Dihydroxybutan-2-one 4-phosphate <=> 6,7-Dimethyl-8-(D-ribityl)lumazine + 2 H2O + Orthophosphate (R04457, EC 2.5.1.78). Catalysed by 6,7-dimethyl-8-ribityllumazine synthase: EL88_06090.
Step 7: 6,7-Dimethyl-8-(D-ribityl)lumazine <=> Riboflavin. 2 6,7-Dimethyl-8-(D-ribityl)lumazine <=> Riboflavin + 5-Amino-6-(1-D-ribitylamino)uracil (R00066, EC 2.5.1.9). Catalysed by riboflavin synthase: EL88_06885.
Step 8: Riboflavin <=> FMN. ATP + Riboflavin <=> ADP + FMN (R00549, EC 2.7.1.26). Catalysed by riboflavin kinase / FMN adenylyltransferase: EL88_01135.
Step 9: FMN <=> FAD. ATP + FMN <=> Diphosphate + FAD (R00161, EC 2.7.7.2). Catalysed by riboflavin kinase / FMN adenylyltransferase: EL88_01135.

## Lysine biosynthesis, DAP aminotransferase pathway, aspartate => lysine (module M00527, complete in this genome)
Step 1: L-Aspartate <=> 4-Phospho-L-aspartate. ATP + L-Aspartate <=> ADP + 4-Phospho-L-aspartate (R00480, EC 2.7.2.4). Catalysed by aspartate kinase: EL88_09630, EL88_12920; bifunctional aspartokinase / homoserine dehydrogenase 1: EL88_03235.
Step 2: 4-Phospho-L-aspartate <=> L-Aspartate 4-semialdehyde. L-Aspartate 4-semialdehyde + Orthophosphate + NADP+ <=> 4-Phospho-L-aspartate + NADPH + H+ (R02291, EC 1.2.1.11). Catalysed by aspartate-semialdehyde dehydrogenase: EL88_17150.
Step 3: L-Aspartate 4-semialdehyde <=> (2S,4S)-4-Hydroxy-2,3,4,5-tetrahydrodipicolinate. L-Aspartate 4-semialdehyde + Pyruvate <=> (2S,4S)-4-Hydroxy-2,3,4,5-tetrahydrodipicolinate + H2O (R10147, EC 4.3.3.7). Catalysed by 4-hydroxy-tetrahydrodipicolinate synthase: EL88_09860.
Step 4: (2S,4S)-4-Hydroxy-2,3,4,5-tetrahydrodipicolinate <=> 2,3,4,5-Tetrahydrodipicolinate. 2,3,4,5-Tetrahydrodipicolinate + NAD+ + H2O <=> (2S,4S)-4-Hydroxy-2,3,4,5-tetrahydrodipicolinate + NADH + H+ (R04198, EC 1.17.1.8). Catalysed by 4-hydroxy-tetrahydrodipicolinate reductase: EL88_00870. Alternatively: 2,3,4,5-Tetrahydrodipicolinate + NADP+ + H2O <=> (2S,4S)-4-Hydroxy-2,3,4,5-tetrahydrodipicolinate + NADPH + H+ (R04199, EC 1.17.1.8). Catalysed by 4-hydroxy-tetrahydrodipicolinate reductase: EL88_00870.
Step 5: 2,3,4,5-Tetrahydrodipicolinate <=> LL-2,6-Diaminoheptanedioate. LL-2,6-Diaminoheptanedioate + 2-Oxoglutarate <=> 2,3,4,5-Tetrahydrodipicolinate + L-Glutamate + H2O (R07613, EC 2.6.1.83). Catalysed by LL-diaminopimelate aminotransferase: EL88_03305, EL88_07305.
Step 6: LL-2,6-Diaminoheptanedioate <=> meso-2,6-Diaminoheptanedioate (R02735, EC 5.1.1.7). Catalysed by diaminopimelate epimerase: EL88_07310.
Step 7: meso-2,6-Diaminoheptanedioate <=> L-Lysine. meso-2,6-Diaminoheptanedioate <=> L-Lysine + CO2 (R00451, EC 4.1.1.20). Catalysed by diaminopimelate decarboxylase: EL88_12925.

## Deoxyribonucleotide biosynthesis, ADP/GDP/CDP/UDP => dATP/dGTP/dCTP/dUTP (module M00053, complete in this genome)
Step 1: ADP <=> dADP. dADP + Thioredoxin disulfide + H2O <=> Thioredoxin + ADP (R02017, EC 1.17.4.1). Catalysed by ribonucleoside-diphosphate reductase alpha chain: EL88_08920, EL88_15840; ribonucleoside-diphosphate reductase beta chain: EL88_08915.
Step 2: dADP <=> dATP. ATP + dADP <=> ADP + dATP (R01137, EC 2.7.4.6). Catalysed by nucleoside-diphosphate kinase: EL88_21730.
Step 3: New starting compound: GDP <=> dGDP. dGDP + Thioredoxin disulfide + H2O <=> GDP + Thioredoxin (R02019, EC 1.17.4.1). Catalysed by ribonucleoside-diphosphate reductase alpha chain: EL88_08920, EL88_15840; ribonucleoside-diphosphate reductase beta chain: EL88_08915.
Step 4: dGDP <=> dGTP. ATP + dGDP <=> ADP + dGTP (R01857, EC 2.7.4.6). Catalysed by nucleoside-diphosphate kinase: EL88_21730.
Step 5: New starting compound: CDP <=> dCDP. dCDP + Thioredoxin disulfide + H2O <=> Thioredoxin + CDP (R02024, EC 1.17.4.1). Catalysed by ribonucleoside-diphosphate reductase alpha chain: EL88_08920, EL88_15840; ribonucleoside-diphosphate reductase beta chain: EL88_08915.
Step 6: dCDP <=> dCTP. ATP + dCDP <=> ADP + dCTP (R02326, EC 2.7.4.6). Catalysed by nucleoside-diphosphate kinase: EL88_21730.
Step 7: New starting compound: UDP <=> dUDP. dUDP + Thioredoxin disulfide + H2O <=> Thioredoxin + UDP (R02018, EC 1.17.4.1). Catalysed by ribonucleoside-diphosphate reductase alpha chain: EL88_08920, EL88_15840; ribonucleoside-diphosphate reductase beta chain: EL88_08915.
Step 8: dUDP <=> dUTP. ATP + dUDP <=> ADP + dUTP (R02331, EC 2.7.4.6). Catalysed by nucleoside-diphosphate kinase: EL88_21730.

## Gluconeogenesis, oxaloacetate => fructose-6P (module M00003, complete in this genome)
Step 1: Oxaloacetate <=> Phosphoenolpyruvate. ATP + Oxaloacetate <=> ADP + Phosphoenolpyruvate + CO2 (R00341, EC 4.1.1.49). Catalysed by phosphoenolpyruvate carboxykinase (ATP): EL88_24055.
Step 2: Phosphoenolpyruvate <=> 2-Phospho-D-glycerate. Reaction R00658 (eno), as in step 9 of module M00001.
Step 3: 2-Phospho-D-glycerate <=> 3-Phospho-D-glycerate. Reaction R01518 (gpmA, EL88_01230, EL88_03240), as in step 8 of module M00001.
Step 4: 3-Phospho-D-glycerate <=> 3-Phospho-D-glyceroyl phosphate. Reaction R01512 (pgk), as in step 7 of module M00001.
Step 5: 3-Phospho-D-glyceroyl phosphate <=> D-Glyceraldehyde 3-phosphate. Reaction R01061 (EL88_10785), as in step 6 of module M00001.
Step 6: D-Glyceraldehyde 3-phosphate <=> Glycerone phosphate. Reaction R01015 (EL88_21710), as in step 5 of module M00001.
Step 7: Glycerone phosphate + D-Glyceraldehyde 3-phosphate <=> D-Fructose 1,6-bisphosphate. Reaction R01068 (EL88_19935, EL88_02840, EL88_18555), as in step 4 of module M00001.
Step 8: D-Fructose 1,6-bisphosphate <=> D-Fructose 6-phosphate. D-Fructose 1,6-bisphosphate + H2O <=> D-Fructose 6-phosphate + Orthophosphate (R00762, EC 3.1.3.11). Catalysed by fructose-1,6-bisphosphatase III: EL88_07565.

## PreQ1 biosynthesis, GTP => 7-Aminomethyl-7-deazaguanine (module M00988, complete in this genome)
Step 1: GTP <=> Formamidopyrimidine nucleoside triphosphate. Reaction R00428 (EL88_21700), as in step 1 of module M00126.
Step 2: Formamidopyrimidine nucleoside triphosphate <=> 2,5-Diaminopyrimidine nucleoside triphosphate. Reaction R05046 (EL88_21700), as in step 2 of module M00126.
Step 3: 2,5-Diaminopyrimidine nucleoside triphosphate <=> 2,5-Diamino-6-(5'-triphosphoryl-3',4'-trihydroxy-2'-oxopentyl)-amino-4-oxopyrimidine. Reaction R05048 (EL88_21700), as in step 3 of module M00126.
Step 4: 2,5-Diamino-6-(5'-triphosphoryl-3',4'-trihydroxy-2'-oxopentyl)-amino-4-oxopyrimidine <=> 7,8-Dihydroneopterin 3'-triphosphate. Reaction R04639 (EL88_21700), as in step 4 of module M00126.
Step 5: 7,8-Dihydroneopterin 3'-triphosphate <=> 6-Carboxy-5,6,7,8-tetrahydropterin. 7,8-Dihydroneopterin 3'-triphosphate + H2O <=> 6-Carboxy-5,6,7,8-tetrahydropterin + Acetaldehyde + Triphosphate (R09959, EC 4.1.2.50). Catalysed by 6-pyruvoyltetrahydropterin/6-carboxytetrahydropterin synthase: EL88_03400.
Step 6: 6-Carboxy-5,6,7,8-tetrahydropterin <=> 7-Carboxy-7-carbaguanine. 6-Carboxy-5,6,7,8-tetrahydropterin <=> 7-Carboxy-7-carbaguanine + Ammonia (R10002, EC 4.3.99.3). Catalysed by 7-carboxy-7-deazaguanine synthase: EL88_03405.
Step 7: 7-Carboxy-7-carbaguanine <=> 7-Cyano-7-carbaguanine. 2 ATP + Ammonia + 7-Carboxy-7-carbaguanine <=> 2 AMP + 2 Diphosphate + 7-Cyano-7-carbaguanine (R09978, EC 6.3.4.20). Catalysed by 7-cyano-7-deazaguanine synthase: EL88_04140.
Step 8: 7-Cyano-7-carbaguanine <=> 7-Aminomethyl-7-carbaguanine. 7-Aminomethyl-7-carbaguanine + 2 NADP+ <=> 7-Cyano-7-carbaguanine + 2 NADPH + 2 H+ (R07605, EC 1.7.1.13). Catalysed by 7-cyano-7-deazaguanine reductase: EL88_04145.

## De novo pyrimidine biosynthesis, glutamine (+ PRPP) => UMP (module M00051, complete in this genome)
Step 1: L-Glutamine <=> Carbamoyl phosphate. 2 ATP + L-Glutamine + HCO3- + H2O <=> 2 ADP + Orthophosphate + L-Glutamate + Carbamoyl phosphate (R00575, EC 6.3.5.5). Catalysed by carbamoyl-phosphate synthase large subunit: EL88_14915, EL88_21470; carbamoyl-phosphate synthase small subunit: EL88_14920.
Step 2: Carbamoyl phosphate <=> N-Carbamoyl-L-aspartate. Carbamoyl phosphate + L-Aspartate <=> Orthophosphate + N-Carbamoyl-L-aspartate (R01397, EC 2.1.3.2). Catalysed by aspartate carbamoyltransferase catalytic subunit: EL88_10030; aspartate carbamoyltransferase regulatory subunit: EL88_10035.
Step 3: N-Carbamoyl-L-aspartate <=> (S)-Dihydroorotate. (S)-Dihydroorotate + H2O <=> N-Carbamoyl-L-aspartate (R01993, EC 3.5.2.3). Catalysed by dihydroorotase: EL88_04220.
Step 4: (S)-Dihydroorotate <=> Orotate. (S)-Dihydroorotate + Fumarate <=> Orotate + Succinate (R01867, EC 1.3.98.1). Catalysed by dihydroorotate dehydrogenase (fumarate): EL88_12980. Alternatively: (S)-Dihydroorotate + NAD+ <=> Orotate + H+ + NADH (R01869, EC 1.3.1.14). Catalysed by dihydroorotate dehydrogenase electron transfer subunit: EL88_09880; dihydroorotate dehydrogenase (NAD+) catalytic subunit: EL88_09875.
Step 5: Orotate + 5-Phospho-alpha-D-ribose 1-diphosphate <=> Orotidine 5'-phosphate. Orotidine 5'-phosphate + Diphosphate <=> Orotate + 5-Phospho-alpha-D-ribose 1-diphosphate (R01870, EC 2.4.2.10). Catalysed by orotate phosphoribosyltransferase: EL88_23785.
Step 6: Orotidine 5'-phosphate <=> UMP. Orotidine 5'-phosphate <=> UMP + CO2 (R00965, EC 4.1.1.23). Catalysed by orotidine-5'-phosphate decarboxylase: EL88_16310.

## Citrate cycle, first carbon oxidation, oxaloacetate => 2-oxoglutarate (module M00010, complete in this genome)
Step 1: Oxaloacetate + Acetyl-CoA <=> Citrate. Citrate + CoA <=> Acetyl-CoA + H2O + Oxaloacetate (R00351, EC 2.3.3.5). Catalysed by 2-methylcitrate synthase: EL88_17470.
Step 2: Citrate <=> Isocitrate. Citrate <=> cis-Aconitate + H2O (R01325, EC 4.2.1.3). Catalysed by aconitate hydratase A / 2-methylisocitrate dehydratase: EL88_17480. Then: Isocitrate <=> cis-Aconitate + H2O (R01900, EC 4.2.1.3). Catalysed by aconitate hydratase A / 2-methylisocitrate dehydratase: EL88_17480. Alternatively: Citrate <=> Isocitrate (R01324, EC 4.2.1.3). Catalysed by aconitate hydratase A / 2-methylisocitrate dehydratase: EL88_17480.
Step 3: Isocitrate <=> 2-Oxoglutarate. Isocitrate + NADP+ <=> Oxalosuccinate + NADPH + H+ (R01899, EC 1.1.1.42). Catalysed by isocitrate dehydrogenase: EL88_17475. Then: Oxalosuccinate <=> 2-Oxoglutarate + CO2 (R00268, EC 1.1.1.42). Catalysed by isocitrate dehydrogenase: EL88_17475. Alternatively: Isocitrate + NADP+ <=> 2-Oxoglutarate + CO2 + NADPH + H+ (R00267, EC 1.1.1.42). Catalysed by isocitrate dehydrogenase: EL88_17475.

## NAD biosynthesis, aspartate => quinolinate => NAD (module M00115, complete in this genome)
Step 1: L-Aspartate <=> Iminoaspartate. L-Aspartate + Oxygen <=> Iminoaspartate + Hydrogen peroxide (R00481, EC 1.4.3.16). Catalysed by L-aspartate oxidase: EL88_24815. Alternatively: L-Aspartate + NAD+ <=> Iminoaspartate + NADH + H+ (R07410, EC 1.4.1.21). Catalysed by aspartate dehydrogenase: EL88_16190. Alternatively: L-Aspartate + NADP+ <=> Iminoaspartate + NADPH + H+ (R07407, EC 1.4.1.21). Catalysed by aspartate dehydrogenase: EL88_16190.
Step 2: Iminoaspartate <=> Quinolinate. Quinolinate + 2 H2O + Orthophosphate <=> Iminoaspartate + Glycerone phosphate (R04292, EC 2.5.1.72). Catalysed by quinolinate synthase: EL88_00195.
Step 3: Quinolinate <=> Nicotinate D-ribonucleotide. Nicotinate D-ribonucleotide + Diphosphate + CO2 <=> Quinolinate + 5-Phospho-alpha-D-ribose 1-diphosphate (R03348, EC 2.4.2.19). Catalysed by nicotinate-nucleotide pyrophosphorylase (carboxylating): EL88_04940.
Step 4: Nicotinate D-ribonucleotide <=> Deamino-NAD+. ATP + Nicotinate D-ribonucleotide <=> Diphosphate + Deamino-NAD+ (R03005, EC 2.7.7.18). Catalysed by nicotinate-nucleotide adenylyltransferase: EL88_20085.
Step 5: Deamino-NAD+ <=> NAD+. ATP + Deamino-NAD+ + L-Glutamine + H2O <=> AMP + Diphosphate + NAD+ + L-Glutamate (R00257, EC 6.3.5.1). Catalysed by NAD+ synthase (glutamine-hydrolysing): EL88_04890.

## Tryptophan biosynthesis, chorismate => tryptophan (module M00023, complete in this genome)
Step 1: Chorismate <=> Anthranilate. Chorismate + Ammonia <=> Anthranilate + Pyruvate + H2O (R00985, EC 4.1.3.27). Catalysed by anthranilate synthase component I: EL88_15330; anthranilate synthase component II: EL88_15335. Alternatively: Chorismate + L-Glutamine <=> Anthranilate + Pyruvate + L-Glutamate (R00986, EC 4.1.3.27). Catalysed by anthranilate synthase component I: EL88_15330; anthranilate synthase component II: EL88_15335.
Step 2: Anthranilate <=> N-(5-Phospho-D-ribosyl)anthranilate. N-(5-Phospho-D-ribosyl)anthranilate + Diphosphate <=> Anthranilate + 5-Phospho-alpha-D-ribose 1-diphosphate (R01073, EC 2.4.2.18). Catalysed by anthranilate phosphoribosyltransferase: EL88_15340.
Step 3: N-(5-Phospho-D-ribosyl)anthranilate <=> 1-(2-Carboxyphenylamino)-1-deoxy-D-ribulose 5-phosphate (R03509, EC 5.3.1.24). Catalysed by phosphoribosylanthranilate isomerase: EL88_15350.
Step 4: 1-(2-Carboxyphenylamino)-1-deoxy-D-ribulose 5-phosphate <=> Indoleglycerol phosphate. 1-(2-Carboxyphenylamino)-1-deoxy-D-ribulose 5-phosphate <=> Indoleglycerol phosphate + CO2 + H2O (R03508, EC 4.1.1.48). Catalysed by indole-3-glycerol phosphate synthase: EL88_15345.
Step 5: Indoleglycerol phosphate <=> L-Tryptophan. L-Serine + Indoleglycerol phosphate <=> L-Tryptophan + D-Glyceraldehyde 3-phosphate + H2O (R02722, EC 4.2.1.20). Catalysed by tryptophan synthase alpha chain: EL88_15355; tryptophan synthase beta chain: EL88_15325; tryptophan synthase beta chain: EL88_05235.

## Guanine ribonucleotide biosynthesis, IMP => GDP,GTP (module M00050, complete in this genome)
Step 1: IMP <=> Xanthosine 5'-phosphate. IMP + NAD+ + H2O <=> Xanthosine 5'-phosphate + NADH + H+ (R01130, EC 1.1.1.205). Catalysed by IMP dehydrogenase: EL88_21560.
Step 2: Xanthosine 5'-phosphate <=> GMP. ATP + Xanthosine 5'-phosphate + Ammonia <=> AMP + Diphosphate + GMP (R01230, EC 6.3.5.2). Catalysed by GMP synthase (glutamine-hydrolysing): guaA (EL88_10800), EL88_10805. Alternatively: ATP + Xanthosine 5'-phosphate + L-Glutamine + H2O <=> AMP + Diphosphate + GMP + L-Glutamate (R01231, EC 6.3.5.2). Catalysed by GMP synthase (glutamine-hydrolysing): guaA, EL88_10805.
Step 3: GMP <=> GDP. ATP + GMP <=> ADP + GDP (R00332, EC 2.7.4.8). Catalysed by guanylate kinase: EL88_20075.
Step 4: GDP <=> GTP. ATP + GDP <=> ADP + GTP (R00330, EC 2.7.4.6). Catalysed by nucleoside-diphosphate kinase: EL88_21730.

## Pyrimidine ribonucleotide biosynthesis, UMP => UDP/UTP,CDP/CTP (module M00052, complete in this genome)
Step 1: UMP <=> UDP. ATP + UMP <=> ADP + UDP (R00158, EC 2.7.4.22). Catalysed by uridylate kinase: pyrH (EL88_18655).
Step 2: UDP <=> UTP. ATP + UDP <=> ADP + UTP (R00156, EC 2.7.4.6). Catalysed by nucleoside-diphosphate kinase: EL88_21730.
Step 3: UTP <=> CTP. ATP + UTP + Ammonia <=> ADP + Orthophosphate + CTP (R00571, EC 6.3.4.2). Catalysed by CTP synthase: EL88_10105. Alternatively: ATP + UTP + L-Glutamine + H2O <=> ADP + Orthophosphate + CTP + L-Glutamate (R00573, EC 6.3.4.2). Catalysed by CTP synthase: EL88_10105.
Step 4: CTP <=> CDP. ATP + CDP <=> ADP + CTP (R00570, EC 2.7.4.6). Catalysed by nucleoside-diphosphate kinase: EL88_21730.

## Pantothenate biosynthesis, valine/L-aspartate => pantothenate (module M00119, complete in this genome)
Step 1: L-Valine <=> 3-Methyl-2-oxobutanoic acid. Reaction R01214 (EL88_20475), as in step 5 of module M00019.
Step 2: 3-Methyl-2-oxobutanoic acid <=> 2-Dehydropantoate. 5,10-Methylenetetrahydrofolate + 3-Methyl-2-oxobutanoic acid + H2O <=> Tetrahydrofolate + 2-Dehydropantoate (R01226, EC 2.1.2.11). Catalysed by 3-methyl-2-oxobutanoate hydroxymethyltransferase: EL88_07015.
Step 3: 2-Dehydropantoate <=> (R)-Pantoate. (R)-Pantoate + NADP+ <=> 2-Dehydropantoate + NADPH + H+ (R02472, EC 1.1.1.169). Catalysed by 2-dehydropantoate 2-reductase: EL88_00580.
Step 4: New starting compound: L-Aspartate <=> beta-Alanine. L-Aspartate <=> beta-Alanine + CO2 (R00489, EC 4.1.1.11, 4.1.1.15). Catalysed by aspartate 1-decarboxylase: EL88_07560; glutamate decarboxylase: EL88_13105.
Step 5: (R)-Pantoate + beta-Alanine <=> Pantothenate. ATP + (R)-Pantoate + beta-Alanine <=> AMP + Diphosphate + Pantothenate (R02473, EC 6.3.2.1). Catalysed by pantoate--beta-alanine ligase: EL88_07555.

## Coenzyme A biosynthesis, pantothenate => CoA (module M00120, complete in this genome)
Step 1: Pantothenate <=> D-4'-Phosphopantothenate. ATP + Pantothenate <=> ADP + D-4'-Phosphopantothenate (R03018, EC 2.7.1.33). Catalysed by type III pantothenate kinase: EL88_05780; type II pantothenate kinase: EL88_12165.
Step 2: D-4'-Phosphopantothenate <=> (R)-4'-Phosphopantothenoyl-L-cysteine. CTP + D-4'-Phosphopantothenate + L-Cysteine <=> CMP + Diphosphate + (R)-4'-Phosphopantothenoyl-L-cysteine (R04231, EC 6.3.2.5). Catalysed by phosphopantothenoylcysteine decarboxylase / phosphopantothenate---cysteine ligase: EL88_07525.
Step 3: (R)-4'-Phosphopantothenoyl-L-cysteine <=> Pantetheine 4'-phosphate. (R)-4'-Phosphopantothenoyl-L-cysteine <=> Pantetheine 4'-phosphate + CO2 (R03269, EC 4.1.1.36). Catalysed by phosphopantothenoylcysteine decarboxylase / phosphopantothenate---cysteine ligase: EL88_07525.
Step 4: Pantetheine 4'-phosphate <=> Dephospho-CoA. ATP + Pantetheine 4'-phosphate <=> Diphosphate + Dephospho-CoA (R03035, EC 2.7.7.3). Catalysed by pantetheine-phosphate adenylyltransferase: EL88_00760.
Step 5: Dephospho-CoA <=> CoA. ATP + Dephospho-CoA <=> ADP + CoA (R00130, EC 2.7.1.24). Catalysed by dephospho-CoA kinase: EL88_12075.

## Biotin biosynthesis, pimeloyl-ACP/CoA => biotin (module M00123, complete in this genome)
Step 1: Pimeloyl-[acyl-carrier protein] <=> 8-Amino-7-oxononanoate. Pimeloyl-[acyl-carrier protein] + L-Alanine <=> 8-Amino-7-oxononanoate + Acyl-carrier protein + CO2 (R10124, EC 2.3.1.47). Catalysed by 8-amino-7-oxononanoate synthase: EL88_07265.
Step 2: New starting compound: Pimeloyl-CoA <=> 8-Amino-7-oxononanoate. Pimeloyl-CoA + L-Alanine <=> 8-Amino-7-oxononanoate + CoA + CO2 (R03210, EC 2.3.1.47). Catalysed by 8-amino-7-oxononanoate synthase: EL88_07265.
Step 3: 8-Amino-7-oxononanoate <=> 7,8-Diaminononanoate. S-Adenosyl-L-methionine + 8-Amino-7-oxononanoate <=> S-Adenosyl-4-methylthio-2-oxobutanoate + 7,8-Diaminononanoate (R03231, EC 2.6.1.62). Catalysed by adenosylmethionine---8-amino-7-oxononanoate aminotransferase: EL88_07260.
Step 4: 7,8-Diaminononanoate <=> Dethiobiotin. ATP + 7,8-Diaminononanoate + CO2 <=> ADP + Orthophosphate + Dethiobiotin (R03182, EC 6.3.3.3). Catalysed by dethiobiotin synthetase: EL88_07280.
Step 5: Dethiobiotin <=> Biotin. Dethiobiotin + Sulfur donor + 2 S-Adenosyl-L-methionine + 2 e- + 2 H+ <=> Biotin + 2 L-Methionine + 2 5'-Deoxyadenosine (R01078, EC 2.8.1.6). Catalysed by biotin synthase: EL88_07255, EL88_21190.

## Galacturonate degradation, bacteria, galacturonate => pyruvate + glyceraldehyde-3P (module M00631, complete in this genome)
Step 1: D-Galacturonate <=> D-Tagaturonate (R01983, EC 5.3.1.12). Catalysed by glucuronate isomerase: EL88_08805.
Step 2: D-Tagaturonate <=> D-Altronate. D-Altronate + NAD+ <=> D-Tagaturonate + NADH + H+ (R02555, EC 1.1.1.58). Catalysed by tagaturonate reductase: EL88_08810.
Step 3: D-Altronate <=> 2-Dehydro-3-deoxy-D-gluconate. D-Altronate <=> 2-Dehydro-3-deoxy-D-gluconate + H2O (R01540, EC 4.2.1.7). Catalysed by altronate hydrolase: EL88_08690.
Step 4: 2-Dehydro-3-deoxy-D-gluconate <=> 2-Dehydro-3-deoxy-6-phospho-D-gluconate. ATP + 2-Dehydro-3-deoxy-D-gluconate <=> ADP + 2-Dehydro-3-deoxy-6-phospho-D-gluconate (R01541, EC 2.7.1.45). Catalysed by 2-dehydro-3-deoxygluconokinase: EL88_08700, EL88_24090.
Step 5: 2-Dehydro-3-deoxy-6-phospho-D-gluconate <=> Pyruvate + D-Glyceraldehyde 3-phosphate. 2-Dehydro-3-deoxy-6-phospho-D-gluconate <=> D-Glyceraldehyde 3-phosphate + Pyruvate (R05605, EC 4.1.2.14). Catalysed by 2-dehydro-3-deoxyphosphogluconate aldolase / (4S)-4-hydroxy-2-oxoglutarate aldolase: EL88_08705.

## Adenine ribonucleotide biosynthesis, IMP => ADP,ATP (module M00049, complete in this genome)
Step 1: IMP <=> N6-(1,2-Dicarboxyethyl)-AMP. GTP + IMP + L-Aspartate <=> GDP + Orthophosphate + N6-(1,2-Dicarboxyethyl)-AMP (R01135, EC 6.3.4.4). Catalysed by adenylosuccinate synthase: EL88_03060.
Step 2: N6-(1,2-Dicarboxyethyl)-AMP <=> AMP. N6-(1,2-Dicarboxyethyl)-AMP <=> Fumarate + AMP (R01083, EC 4.3.2.2). Catalysed by adenylosuccinate lyase: EL88_20170.
Step 3: AMP <=> ADP. ATP + AMP <=> 2 ADP (R00127, EC 2.7.4.3). Catalysed by adenylate kinase: EL88_19780.
Step 4: ADP <=> ATP. ATP + NDP <=> ADP + Nucleoside triphosphate (R00331, EC 2.7.4.6). Catalysed by nucleoside-diphosphate kinase: EL88_21730.

## CMP-KDO biosynthesis, ribulose-5P => CMP-KDO (module M00063, complete in this genome)
Step 1: D-Ribulose 5-phosphate <=> D-Arabinose 5-phosphate. D-Arabinose 5-phosphate <=> D-Ribulose 5-phosphate (R01530, EC 5.3.1.13). Catalysed by arabinose-5-phosphate isomerase: EL88_00935, EL88_04320.
Step 2: D-Arabinose 5-phosphate <=> 3-Deoxy-D-manno-octulosonate 8-phosphate. 3-Deoxy-D-manno-octulosonate 8-phosphate + Orthophosphate <=> Phosphoenolpyruvate + D-Arabinose 5-phosphate + H2O (R03254, EC 2.5.1.55). Catalysed by 2-dehydro-3-deoxyphosphooctonate aldolase (KDO 8-P synthase): EL88_04315, EL88_10770.
Step 3: 3-Deoxy-D-manno-octulosonate 8-phosphate <=> 3-Deoxy-D-manno-octulosonate. 3-Deoxy-D-manno-octulosonate 8-phosphate + H2O <=> 3-Deoxy-D-manno-octulosonate + Orthophosphate (R03350, EC 3.1.3.45). Catalysed by 3-deoxy-D-manno-octulosonate 8-phosphate phosphatase (KDO 8-P phosphatase): EL88_05430.
Step 4: 3-Deoxy-D-manno-octulosonate <=> CMP-3-deoxy-D-manno-octulosonate. CTP + 3-Deoxy-D-manno-octulosonate <=> Diphosphate + CMP-3-deoxy-D-manno-octulosonate (R03351, EC 2.7.7.38). Catalysed by 3-deoxy-manno-octulosonate cytidylyltransferase (CMP-KDO synthetase): EL88_09975.

## C1-unit interconversion, prokaryotes (module M00140, complete in this genome)
Step 1: Tetrahydrofolate <=> 5,10-Methylenetetrahydrofolate. 5,10-Methylenetetrahydrofolate + Glycine + H2O <=> Tetrahydrofolate + L-Serine (R00945, EC 2.1.2.1). Catalysed by glycine hydroxymethyltransferase: glyA (EL88_10050).
Step 2: 5,10-Methylenetetrahydrofolate <=> 5,10-Methenyltetrahydrofolate. 5,10-Methylenetetrahydrofolate + NADP+ <=> 5,10-Methenyltetrahydrofolate + NADPH (R01220, EC 1.5.1.5). Catalysed by methylenetetrahydrofolate dehydrogenase (NADP+) / methenyltetrahydrofolate cyclohydrolase: EL88_03675.
Step 3: 5,10-Methenyltetrahydrofolate <=> 10-Formyltetrahydrofolate. 5,10-Methenyltetrahydrofolate + H2O <=> 10-Formyltetrahydrofolate + H+ (R01655, EC 3.5.4.9). Catalysed by methylenetetrahydrofolate dehydrogenase (NADP+) / methenyltetrahydrofolate cyclohydrolase: EL88_03675; methenyltetrahydrofolate cyclohydrolase: EL88_21095.
Step 4: 10-Formyltetrahydrofolate <=> Tetrahydrofolate. Tetrahydrofolate + Formate + ATP <=> ADP + Orthophosphate + 10-Formyltetrahydrofolate (R00943, EC 6.3.4.3). Catalysed by formate--tetrahydrofolate ligase: EL88_08135.

## Histidine degradation, histidine => N-formiminoglutamate => glutamate (module M00045, complete in this genome)
Step 1: L-Histidine <=> Urocanate. L-Histidine <=> Urocanate + Ammonia (R01168, EC 4.3.1.3). Catalysed by histidine ammonia-lyase: EL88_21100.
Step 2: Urocanate <=> 4-Imidazolone-5-propanoate. 4-Imidazolone-5-propanoate <=> Urocanate + H2O (R02914, EC 4.2.1.49). Catalysed by urocanate hydratase: EL88_21080.
Step 3: 4-Imidazolone-5-propanoate <=> N-Formimino-L-glutamate. 4-Imidazolone-5-propanoate + H2O <=> N-Formimino-L-glutamate (R02288, EC 3.5.2.7). Catalysed by imidazolonepropionase: EL88_21090.
Step 4: N-Formimino-L-glutamate <=> N-Formyl-L-glutamate. Reaction R02286. No gene is listed for this step.
Step 5: N-Formyl-L-glutamate <=> L-Glutamate. Reaction R00525. No gene is listed for this step.
Alternative to steps 4-5: N-Formimino-L-glutamate <=> L-Glutamate. 5-Formiminotetrahydrofolate + L-Glutamate <=> Tetrahydrofolate + N-Formimino-L-glutamate (R02287, EC 2.1.2.5). Catalysed by glutamate formiminotransferase / 5-formyltetrahydrofolate cyclo-ligase: EL88_21085.

## Isoleucine biosynthesis, pyruvate => 2-oxobutanoate (module M00535, complete in this genome)
Step 1: Pyruvate <=> (R)-2-Methylmalate. Acetyl-CoA + Pyruvate + H2O <=> (R)-2-Methylmalate + CoA (R07399, EC 2.3.3.21). Catalysed by (R)-citramalate synthase: EL88_03010.
Step 2: (R)-2-Methylmalate <=> 2-Methylmaleate. (R)-2-Methylmalate <=> 2-Methylmaleate + H2O (R03896, EC 4.2.1.35). Catalysed by 3-isopropylmalate/(R)-2-methylmalate dehydratase large subunit: EL88_03000; 3-isopropylmalate/(R)-2-methylmalate dehydratase small subunit: EL88_03005.
Step 3: 2-Methylmaleate <=> D-erythro-3-Methylmalate. 2-Methylmaleate + H2O <=> D-erythro-3-Methylmalate (R03898, EC 4.2.1.35). Catalysed by 3-isopropylmalate/(R)-2-methylmalate dehydratase large subunit: EL88_03000; 3-isopropylmalate/(R)-2-methylmalate dehydratase small subunit: EL88_03005.
Step 4: D-erythro-3-Methylmalate <=> 2-Oxobutanoate. 2-Oxobutanoate + CO2 + NADH + H+ <=> D-erythro-3-Methylmalate + NAD+ (R00994, EC 1.1.1.85). Catalysed by 3-isopropylmalate dehydrogenase: EL88_03015.

## Glycine cleavage system (module M00621, complete in this genome)
Step 1: Glycine + Lipoylprotein <=> [Protein]-S8-aminomethyldihydrolipoyllysine + CO2 (R03425, EC 1.4.4.2). Catalysed by glycine cleavage system P protein (glycine dehydrogenase): EL88_08150.
Step 2: [Protein]-S8-aminomethyldihydrolipoyllysine + Tetrahydrofolate <=> Dihydrolipoylprotein + 5,10-Methylenetetrahydrofolate + Ammonia (R04125, EC 2.1.2.10). Catalysed by glycine cleavage system T protein (aminomethyltransferase): EL88_12125.
